# De Novo Triacylglycerol Biosynthesis TG(14:0/16:0/20:4(8Z,11Z,14Z,17Z)) (SMP0088014, PW089033)

Organism: Rattus norvegicus
Category: Metabolic
Propagated by homology from PW017146

## Description
A triglyceride (TG, triacylglycerol, TAG, or triacylglyceride) is an ester derived from glycerol and three fatty acids. Triglycerides are the main constituents of body fat in humans and other animals, as well as vegetable fat. They are also present in the blood to enable the bidirectional transference of adipose fat and blood glucose from the liver, and are a major component of human skin oils (Wikipedia). De novo biosynthesis of triglycerides is also known as the phosphatidic acid pathway, and it is mainly associated with the liver and adipose tissue. All membrane-localized enzymes are coloured dark green in the image. First, dihydroxyacetone phosphate (or glycerone phosphate) from glycolysis is used by the cytosolic enzyme glycerol-3-phosphate dehydrogenase [NAD(+)] to synthesize sn-glycerol 3-phosphate. Second, the mitochondrial outer membrane enzyme glycerol-3-phosphate acyltransferase esterifies an acyl-group to the sn-1 position of sn-glycerol 3-phosphate to form 1-acyl-sn-glycerol 3-phosphate (lysophosphatidic acid or LPA). The next three steps are localized to the endoplasmic reticulum membrane. The enzyme 1-acyl-sn-glycerol-3-phosphate acyltransferase converts LPA into phosphatidic acid (1,2-diacyl-sn-glycerol 3-phosphate) by esterifying an acyl-group to the sn-2 position of the glycerol backbone. Next, magnesium-dependent phosphatidate phosphatase catalyzes the conversion of phosphatidic acid into diacylglycerol. Last, the enzyme diacylglycerol O-acyltransferase synthesizes triacylglycerol from diacylglycerol and a fatty acyl-CoA.

## Proteins
Glycerol-3-phosphate dehydrogenase [NAD(+)] (Gpd1l, D3ZAP9); Glycerol-3-phosphate acyltransferase 2, mitochondrial (Gpat2, D3ZI76); 1-acylglycerol-3-phosphate O-acyltransferase 1; Lipin 2; Diacylglycerol O-acyltransferase 1 (Dgat1, Q9ERM3)

## Metabolites
Coenzyme A; DG(14:0/16:0/0:0); Dihydroxyacetone phosphate; Eicosatetraenoyl-CoA; Glycerol 3-phosphate; Hydrogen Ion; LPA(14:0/0:0); NAD; NADH; PA(14:0/16:0); Palmityl-CoA; Phosphate; TG(14:0/16:0/20:4(8Z,11Z,14Z,17Z)); Tetradecanoyl-CoA; Water

## Reactions and transport
1. NADH + Dihydroxyacetone phosphate + Hydrogen Ion => NAD + Glycerol 3-phosphate; catalyst: Glycerol-3-phosphate dehydrogenase [NAD(+)], cytoplasmic (Gpd1l)
2. Tetradecanoyl-CoA + Glycerol 3-phosphate => Coenzyme A + LPA(14:0/0:0); catalyst: Glycerol-3-phosphate acyltransferase 2, mitochondrial (Gpat2)
3. Transport: LPA(14:0/0:0) [Mitochondrial Outer Membrane] => LPA(14:0/0:0) [Endoplasmic Reticulum Membrane]
4. Palmityl-CoA + LPA(14:0/0:0) => Coenzyme A + PA(14:0/16:0); catalyst: 1-acylglycerol-3-phosphate O-acyltransferase 1
5. Water + PA(14:0/16:0) => DG(14:0/16:0/0:0) + Phosphate; catalyst: Lipin 2
6. DG(14:0/16:0/0:0) + Eicosatetraenoyl-CoA => Coenzyme A + TG(14:0/16:0/20:4(8Z,11Z,14Z,17Z)); catalyst: Diacylglycerol O-acyltransferase (Dgat1)

## Linked pathways
Glycolysis via Dihydroxyacetone phosphate